AGORA2 Salmonella enterica subsp enterica serovar Choleraesuis str: Glyoxylate and dicarboxylate metabolism
Organism: Salmonella enterica subsp enterica serovar Choleraesuis str
14 reactions and 35 genes.

1. 2-Hydroxy-3-oxoadipate glyoxylate-lyase (carboxylating) (2H3OGL)
   2-Hydroxy-3-oxoadipate + CO2 <-> 2-Oxoglutarate + glyoxylate + H+  (cytosol)
   Genes: SEEC0708_RS07695

2. glyoxalate carboligase (GLXCL), EC 4.1.1.47
   2 glyoxylate + H+ -> 2-Hydroxy-3-oxopropanoate + CO2  (cytosol)
   Genes: WP_001096865.1 or SEEC0708_RS16745

3. hydroxypyruvate isomerase (HPYRI), EC 5.3.1.22
   3-hydroxypyruvate <-> 2-Hydroxy-3-oxopropanoate  (cytosol)
   Genes: WP_000943591.1 or SEEC0708_RS04710 or SEEC0708_RS16740

4. tartronate semialdehyde reductase irreversible (TRSAR)
   2-Hydroxy-3-oxopropanoate + H+ + NADH -> D-glycerate + NAD+  (cytosol)
   Genes: (WP_023237173.1 or SEEC0708_RS02990 or WP_000178106.1 or SEEC0708_RS16735) or (WP_000178106.1 or SEEC0708_RS16735 or SEEC0708_RS02990 or WP_023237173.1)

5. Glycerate Kinase (GLYCK2), EC 2.7.1.165, 2.7.1.31
   ATP + D-glycerate -> D-Glycerate 2-phosphate + ADP + H+  (cytosol)
   Genes: SEEC0708_RS11945 or SEEC0708_RS06750

6. tartronate semialdehyde reductase, NADP (TRSARry), EC 1.1.1.60
   2-Hydroxy-3-oxopropanoate + H+ + NADPH <-> D-glycerate + NADP+  (cytosol)
   Genes: (WP_023237173.1 or SEEC0708_RS02990 or SEEC0708_RS16735 or WP_000178106.1) or (WP_023237173.1 or SEEC0708_RS02990 or SEEC0708_RS16735 or WP_000178106.1)

7. Glyoxylate Oxidase (GLXO1)
   glyoxylate + H2O + NAD+ -> 2 H+ + NADH + oxalate(2-)  (cytosol)
   Genes: WP_000183988.1 or SEEC0708_RS03590 or WP_000153505.1

8. Glyoxylate synthase, reversible (GLXS), EC 2.3.3.9
   CoA + H+ + L-malate <-> Acetyl-CoA + glyoxylate + H2O  (cytosol)
   Genes: 321314.9.4675_44.peg

9. formamidase (FORAMD), EC 3.5.1.49
   Formamide + H2O -> Formate + Ammonium  (cytosol)

10. Formate Dehydrogenase (FDH), EC 1.2.1.2
   Formate + NAD+ -> CO2 + NADH  (cytosol)
   Genes: SEEC0708_RS11355 or (SEEC0708_RS11340 or SEEC0708_RS11345) or SEEC0708_RS11350 or (SEEC0708_RS22460 or SEEC0708_RS22465) or SEEC0708_RS22475 or SEEC0708_RS22470 or SEEC0708_RS22455

11. Glycoaldehyde:CO2 ligase (GCALDL), EC 4.1.1.40
   CO2 + glycolaldehyde -> H+ + 3-hydroxypyruvate  (cytosol)
   Genes: WP_023204257.1

12. lacaldehyde reductase (S-propane-1,2-diol forming) (LCARS), EC 1.1.1.77
   H+ + (S)-lactaldehyde + NADH <-> (S)-propane-1,2-diol + NAD+  (cytosol)
   Genes: (SEEC0708_RS04390 or WP_000009249.1 or WP_023262344.1) or (WP_023262344.1 or WP_000009249.1 or SEEC0708_RS04390)

13. Phosphoglycolate Phosphatase (PGLYCP), EC 3.1.3.18
   2-phosphonatoglycolate(3-) + H2O -> glycolate + phosphate  (cytosol)
   Genes: SEEC0708_RS01815 or WP_023237395.1

14. L(+)-tartrate dehydratase (TARTD), EC 4.2.1.32
   L-tartrate -> H2O + Oxaloacetate  (cytosol)
   Genes: SEEC0708_RS02460 or (SEEC0708_RS02455 or SEEC0708_RS24325 or SEEC0708_RS15310)

Genes: SEEC0708_RS07695, SEEC0708_RS11355, SEEC0708_RS11340, SEEC0708_RS11345, SEEC0708_RS11350, SEEC0708_RS22460, SEEC0708_RS22465, SEEC0708_RS22475, SEEC0708_RS22470, SEEC0708_RS22455, WP_023204257.1, WP_001096865.1, SEEC0708_RS16745, WP_000183988.1, SEEC0708_RS03590, WP_000153505.1, 321314.9.4675_44.peg, SEEC0708_RS11945, SEEC0708_RS06750, WP_000943591.1, SEEC0708_RS04710, SEEC0708_RS16740, SEEC0708_RS04390, WP_000009249.1, WP_023262344.1, SEEC0708_RS01815, WP_023237395.1, SEEC0708_RS02460, SEEC0708_RS02455, SEEC0708_RS24325, SEEC0708_RS15310, WP_023237173.1, SEEC0708_RS02990, WP_000178106.1, SEEC0708_RS16735